A KEGG organism pathway
Organism: Achromobacter sp. HNDS-1 (Prokaryotes > Bacteria > Betaproteobacteria > Achromobacter)
Projected from a reference pathway through KEGG orthologs, so not all of it need apply to this organism.
Only part of this genome's gene assignments is listed here.

[Genes]
* pagP (ABFG95_19040): lipid IVA palmitoyltransferase [K12973; EC 2.3.1.251]

Name of this pathway: Pertussis - Achromobacter sp. HNDS-1
KEGG pathway achh05133
Class: Human Diseases > Infectious disease: bacterial

Pertussis, also known as whooping cough, is an acute respiratory infectious disease caused by a bacteria called Bordetella Pertussis. The characteristic symptoms are paroxysmal cough, inspiratory wheezing and post-tussive vomiting. Following the inhalation of respiratory secretions from an infected individual, bacteria enter the upper respiratory tract and adhere to epithelial cells. Several adhesion factors have been implicated: the filamentous hemagglutinin (FHA), fimbriae, and pertactin (Prn). Pertussis toxin (Ptx) and adenylate cyclase toxin (ACT) have been identified so far as major protein toxins of B. pertussis. PTX is a hexameric AB5-type exotoxin. Catalytic A subunit catalyzes the ADP-ribosylation of the Gi subunits of the heterotrimeric G protein, then inhibits multiple downstream pathways. ACT is able to penetrate the cytoplasmic membrane of host cells and becomes activated through the cleavage and the binding of calmodulin (CaM). Activated ACT converts ATP to cyclic AMP and subverts cellular signaling pathways.
